# 2-Oxocarboxylic acid metabolism - Candidatus Thiocaldithrix dubininis
KEGG pathway tdu01210
Organism: Candidatus Thiocaldithrix dubininis (Prokaryotes > Bacteria > other Gammaproteobacteria > Thiocaldithrix)
Derived from the reference map by orthology, which does not show that the pathway is active here.
Class: Pathway map

[Valine/isoleucine biosynthesis, pyruvate => valine / 2-oxobutanoate => isoleucine (module M00019, complete in this genome)]
1) Pyruvate => (S)-2-Acetolactate. (S)-2-Acetolactate + CO2 <=> 2 Pyruvate (R00226, EC 2.2.1.6). Catalysed by acetolactate synthase I/II/III large subunit: ilvB (QJT80_11070); acetolactate synthase I/III small subunit: ilvN (QJT80_11075).
2) (S)-2-Acetolactate <=> 3-Hydroxy-3-methyl-2-oxobutanoic acid (R05071, EC 1.1.1.86). Catalysed by ketol-acid reductoisomerase: ilvC (QJT80_11080).
3) 3-Hydroxy-3-methyl-2-oxobutanoic acid => (R)-2,3-Dihydroxy-3-methylbutanoate. (R)-2,3-Dihydroxy-3-methylbutanoate + NADP+ <=> 3-Hydroxy-3-methyl-2-oxobutanoic acid + NADPH + H+ (R04440, EC 1.1.1.86). Catalysed by ketol-acid reductoisomerase: ilvC.
- Alternative to steps 2-3: (S)-2-Acetolactate => (R)-2,3-Dihydroxy-3-methylbutanoate. (R)-2,3-Dihydroxy-3-methylbutanoate + NADP+ <=> (S)-2-Acetolactate + NADPH + H+ (R04439, EC 1.1.1.86). Catalysed by ketol-acid reductoisomerase: ilvC.
4) (R)-2,3-Dihydroxy-3-methylbutanoate => 3-Methyl-2-oxobutanoic acid. (R)-2,3-Dihydroxy-3-methylbutanoate <=> 3-Methyl-2-oxobutanoic acid + H2O (R04441, EC 4.2.1.9). Catalysed by dihydroxy-acid dehydratase: ilvD (QJT80_00545).
5) 3-Methyl-2-oxobutanoic acid <=> L-Valine. L-Valine + 2-Oxoglutarate <=> 3-Methyl-2-oxobutanoic acid + L-Glutamate (R01214, EC 2.6.1.42). Catalysed by branched-chain amino acid aminotransferase: QJT80_01400, ilvE (QJT80_06510).
6) New starting compound: 2-Oxobutanoate => (S)-2-Aceto-2-hydroxybutanoate. Pyruvate + 2-Oxobutanoate <=> (S)-2-Aceto-2-hydroxybutanoate + CO2 (R08648, EC 2.2.1.6). Catalysed by acetolactate synthase I/II/III large subunit: ilvB; acetolactate synthase I/III small subunit: ilvN.
7) (S)-2-Aceto-2-hydroxybutanoate <=> (R)-3-Hydroxy-3-methyl-2-oxopentanoate (R05069, EC 1.1.1.86). Catalysed by ketol-acid reductoisomerase: ilvC.
8) (R)-3-Hydroxy-3-methyl-2-oxopentanoate => (R)-2,3-Dihydroxy-3-methylpentanoate. (R)-2,3-Dihydroxy-3-methylpentanoate + NADP+ <=> (R)-3-Hydroxy-3-methyl-2-oxopentanoate + NADPH + H+ (R05068, EC 1.1.1.86). Catalysed by ketol-acid reductoisomerase: ilvC.
9) (R)-2,3-Dihydroxy-3-methylpentanoate => (S)-3-Methyl-2-oxopentanoic acid. (R)-2,3-Dihydroxy-3-methylpentanoate <=> (S)-3-Methyl-2-oxopentanoic acid + H2O (R05070, EC 4.2.1.9). Catalysed by dihydroxy-acid dehydratase: ilvD.
10) (S)-3-Methyl-2-oxopentanoic acid <=> L-Isoleucine. L-Isoleucine + 2-Oxoglutarate <=> (S)-3-Methyl-2-oxopentanoic acid + L-Glutamate (R02199, EC 2.6.1.42). Catalysed by branched-chain amino acid aminotransferase: QJT80_01400, ilvE.

[Citrate cycle, first carbon oxidation, oxaloacetate => 2-oxoglutarate (module M00010, complete in this genome)]
1) Oxaloacetate + Acetyl-CoA => Citrate. Citrate + CoA <=> Acetyl-CoA + H2O + Oxaloacetate (R00351, EC 2.3.3.1, 2.3.3.5). Catalysed by citrate synthase: QJT80_06065; 2-methylcitrate synthase: prpC (QJT80_03430).
2) Citrate => Isocitrate. Citrate <=> cis-Aconitate + H2O (R01325, EC 4.2.1.3). Catalysed by aconitate hydratase 2 / 2-methylisocitrate dehydratase: acnB (QJT80_06070). Then: Isocitrate <=> cis-Aconitate + H2O (R01900, EC 4.2.1.3). Catalysed by aconitate hydratase 2 / 2-methylisocitrate dehydratase: acnB. Alternatively: Citrate <=> Isocitrate (R01324, EC 4.2.1.3). Catalysed by aconitate hydratase 2 / 2-methylisocitrate dehydratase: acnB.
3) Isocitrate => 2-Oxoglutarate. Isocitrate + NADP+ <=> Oxalosuccinate + NADPH + H+ (R01899, EC 1.1.1.42). Catalysed by isocitrate dehydrogenase: icd (QJT80_05910), QJT80_07550. Then: Oxalosuccinate <=> 2-Oxoglutarate + CO2 (R00268, EC 1.1.1.42). Catalysed by isocitrate dehydrogenase: icd, QJT80_07550. Alternatively: Isocitrate + NADP+ <=> 2-Oxoglutarate + CO2 + NADPH + H+ (R00267, EC 1.1.1.42). Catalysed by isocitrate dehydrogenase: icd, QJT80_07550.

[Ornithine biosynthesis, glutamate => ornithine (module M00028, complete in this genome)]
1) L-Glutamate => N-Acetyl-L-glutamate. Acetyl-CoA + L-Glutamate <=> CoA + N-Acetyl-L-glutamate (R00259, EC 2.3.1.1). Catalysed by glutamate N-acetyltransferase / amino-acid N-acetyltransferase: argJ (QJT80_01655); amino-acid N-acetyltransferase: argA (QJT80_14860).
2) N-Acetyl-L-glutamate => N-Acetyl-L-glutamate 5-phosphate. ATP + N-Acetyl-L-glutamate <=> ADP + N-Acetyl-L-glutamate 5-phosphate (R02649, EC 2.7.2.8). Catalysed by acetylglutamate kinase: argB (QJT80_09405).
3) N-Acetyl-L-glutamate 5-phosphate => N-Acetyl-L-glutamate 5-semialdehyde. N-Acetyl-L-glutamate 5-semialdehyde + Orthophosphate + NADP+ <=> N-Acetyl-L-glutamate 5-phosphate + NADPH + H+ (R03443, EC 1.2.1.38). Catalysed by N-acetyl-gamma-glutamyl-phosphate reductase: argC (QJT80_12335).
4) N-Acetyl-L-glutamate 5-semialdehyde => N-Acetylornithine. N-Acetylornithine + 2-Oxoglutarate <=> N-Acetyl-L-glutamate 5-semialdehyde + L-Glutamate (R02283, EC 2.6.1.11). Catalysed by acetylornithine/N-succinyldiaminopimelate aminotransferase: QJT80_00970, QJT80_08365.
5) N-Acetylornithine => L-Ornithine. N-Acetylornithine + L-Glutamate <=> L-Ornithine + N-Acetyl-L-glutamate (R02282, EC 2.3.1.35). Catalysed by glutamate N-acetyltransferase / amino-acid N-acetyltransferase: argJ.

[Leucine biosynthesis, 2-oxoisovalerate => 2-oxoisocaproate (module M00432, complete in this genome)]
1) 3-Methyl-2-oxobutanoic acid + Acetyl-CoA => alpha-Isopropylmalate. alpha-Isopropylmalate + CoA <=> Acetyl-CoA + 3-Methyl-2-oxobutanoic acid + H2O (R01213, EC 2.3.3.13). Catalysed by 2-isopropylmalate synthase: leuA (QJT80_08955), QJT80_09155.
2) alpha-Isopropylmalate => (2R,3S)-3-Isopropylmalate. alpha-Isopropylmalate <=> 2-Isopropylmaleate + H2O (R03968, EC 4.2.1.33). Catalysed by 3-isopropylmalate/(R)-2-methylmalate dehydratase large subunit: leuC (QJT80_03590); 3-isopropylmalate/(R)-2-methylmalate dehydratase small subunit: leuD (QJT80_03600). Then: (2R,3S)-3-Isopropylmalate <=> 2-Isopropylmaleate + H2O (R04001, EC 4.2.1.33). Catalysed by 3-isopropylmalate/(R)-2-methylmalate dehydratase large subunit: leuC; 3-isopropylmalate/(R)-2-methylmalate dehydratase small subunit: leuD.
3) (2R,3S)-3-Isopropylmalate => 4-Methyl-2-oxopentanoate. (2R,3S)-3-Isopropylmalate + NAD+ <=> (2S)-2-Isopropyl-3-oxosuccinate + NADH + H+ (R04426, EC 1.1.1.85). Catalysed by 3-isopropylmalate dehydrogenase: leuB (QJT80_03605). Then: 4-Methyl-2-oxopentanoate + CO2 <=> (2S)-2-Isopropyl-3-oxosuccinate (R01652). Non-enzymatic.

[Isoleucine biosynthesis, pyruvate => 2-oxobutanoate (module M00535, partly present)]
1) Pyruvate => (R)-2-Methylmalate. Reaction R07399. No gene is listed for this step.
2) (R)-2-Methylmalate => 2-Methylmaleate. (R)-2-Methylmalate <=> 2-Methylmaleate + H2O (R03896, EC 4.2.1.35). Catalysed by 3-isopropylmalate/(R)-2-methylmalate dehydratase large subunit: leuC; 3-isopropylmalate/(R)-2-methylmalate dehydratase small subunit: leuD.
3) 2-Methylmaleate => D-erythro-3-Methylmalate. 2-Methylmaleate + H2O <=> D-erythro-3-Methylmalate (R03898, EC 4.2.1.35). Catalysed by 3-isopropylmalate/(R)-2-methylmalate dehydratase large subunit: leuC; 3-isopropylmalate/(R)-2-methylmalate dehydratase small subunit: leuD.
4) D-erythro-3-Methylmalate => 2-Oxobutanoate. 2-Oxobutanoate + CO2 + NADH + H+ <=> D-erythro-3-Methylmalate + NAD+ (R00994, EC 1.1.1.85). Catalysed by 3-isopropylmalate dehydrogenase: leuB.

[Further reactions]
- L-Aspartate => 4-Phospho-L-aspartate. ATP + L-Aspartate <=> ADP + 4-Phospho-L-aspartate (R00480, EC 2.7.2.4). Catalysed by aspartate kinase: QJT80_03750.
- 4-Phospho-L-aspartate => L-Aspartate 4-semialdehyde. L-Aspartate 4-semialdehyde + Orthophosphate + NADP+ <=> 4-Phospho-L-aspartate + NADPH + H+ (R02291, EC 1.2.1.11). Catalysed by aspartate-semialdehyde dehydrogenase: QJT80_03610, asd (QJT80_11750).
- Links 2-Oxoglutarate + L-Phenylalanine and L-Glutamate + Phenylpyruvate. L-Phenylalanine + 2-Oxoglutarate <=> Phenylpyruvate + L-Glutamate (R00694, EC 2.6.1.1). Catalysed by aspartate aminotransferase: QJT80_04485.
- Links 2-Oxoglutarate + L-Tyrosine and L-Glutamate + 3-(4-Hydroxyphenyl)pyruvate. L-Tyrosine + 2-Oxoglutarate <=> 3-(4-Hydroxyphenyl)pyruvate + L-Glutamate (R00734, EC 2.6.1.1). Catalysed by aspartate aminotransferase: QJT80_04485.
- 2-Oxoglutarate => Succinyl-CoA. 2-Oxoglutarate + CoA + NAD+ <=> Succinyl-CoA + CO2 + NADH + H+ (R08549, EC 1.2.1.105). Catalysed by 2-oxoglutarate dehydrogenase E1 component: QJT80_04075, QJT80_05795; dihydrolipoyl dehydrogenase: lpdA (QJT80_06050), lpdA (QJT80_10910); 2-oxoglutarate dehydrogenase E2 component (dihydrolipoamide succinyltransferase): odhB (QJT80_06045).
- 2-Oxoadipate => Glutaryl-CoA. 2-Oxoadipate + CoA + NAD+ <=> Glutaryl-CoA + CO2 + NADH + H+ (R01933, EC 1.2.1.-). Catalysed by dihydrolipoyl dehydrogenase: lpdA; 2-oxoglutarate dehydrogenase E2 component (dihydrolipoamide succinyltransferase): odhB.
- Pyruvate => Acetyl-CoA. Pyruvate + CoA + NAD+ <=> Acetyl-CoA + CO2 + NADH + H+ (R00209, EC 1.2.1.104). Catalysed by pyruvate dehydrogenase E1 component: aceE (QJT80_10900); dihydrolipoyl dehydrogenase: lpdA; pyruvate dehydrogenase E2 component (dihydrolipoyllysine-residue acetyltransferase): aceF (QJT80_10905).
- 3-Methyl-2-oxobutanoic acid => 2-Methylpropanoyl-CoA. 3-Methyl-2-oxobutanoic acid + CoA + NAD+ <=> 2-Methylpropanoyl-CoA + CO2 + NADH + H+ (R01210, EC 1.2.1.25). Catalysed by dihydrolipoyl dehydrogenase: lpdA.
- 2-Oxobutanoate <=> (S)-2-Aminobutanoate. (S)-2-Aminobutanoate + 2-Oxoglutarate <=> 2-Oxobutanoate + L-Glutamate (R10991, EC 2.6.1.42). Catalysed by branched-chain amino acid aminotransferase: QJT80_01400, ilvE.
- (S)-3-Methyl-2-oxopentanoic acid => (S)-2-Methylbutanoyl-CoA. (S)-3-Methyl-2-oxopentanoic acid + CoA + NAD+ <=> (S)-2-Methylbutanoyl-CoA + CO2 + NADH + H+ (R03171, EC 1.2.1.25). Catalysed by dihydrolipoyl dehydrogenase: lpdA.
- Oxaloacetate <=> L-Aspartate. L-Aspartate + 2-Oxoglutarate <=> Oxaloacetate + L-Glutamate (R00355, EC 2.6.1.1). Catalysed by aspartate aminotransferase: QJT80_04485.
- alpha-Isopropylmalate => (2R,3S)-3-Isopropylmalate. (2R,3S)-3-Isopropylmalate <=> alpha-Isopropylmalate (R10170, EC 4.2.1.33). Catalysed by 3-isopropylmalate/(R)-2-methylmalate dehydratase large subunit: leuC; 3-isopropylmalate/(R)-2-methylmalate dehydratase small subunit: leuD.
- (2R,3S)-3-Isopropylmalate => 4-Methyl-2-oxopentanoate. (2R,3S)-3-Isopropylmalate + NAD+ <=> 4-Methyl-2-oxopentanoate + CO2 + NADH + H+ (R10052, EC 1.1.1.85). Catalysed by 3-isopropylmalate dehydrogenase: leuB.
- 4-Methyl-2-oxopentanoate <=> L-Leucine. L-Leucine + 2-Oxoglutarate <=> 4-Methyl-2-oxopentanoate + L-Glutamate (R01090, EC 2.6.1.42). Catalysed by branched-chain amino acid aminotransferase: QJT80_01400, ilvE.
- 4-Methyl-2-oxopentanoate => 3-Methylbutanoyl-CoA. 4-Methyl-2-oxopentanoate + CoA + NAD+ <=> 3-Methylbutanoyl-CoA + CO2 + NADH + H+ (R01651, EC 1.2.1.25). Catalysed by dihydrolipoyl dehydrogenase: lpdA.
- L-Alanine <=> Pyruvate. L-Alanine + Glyoxylate <=> Pyruvate + Glycine (R00369, EC 2.6.1.44). Catalysed by alanine-glyoxylate transaminase / serine-glyoxylate transaminase / serine-pyruvate transaminase: QJT80_06725, QJT80_07615.
- 2-(2'-Methylthio)ethylmalic acid <=> 3-(2'-Methylthio)ethylmalic acid (R08620, EC 4.2.1.170). Catalysed by 3-isopropylmalate/(R)-2-methylmalate dehydratase large subunit: leuC.
- Links 2-Oxo-5-methylthiopentanoic acid and Homomethionine. 2-Oxo-5-methylthiopentanoic acid + L-Amino acid <=> Homomethionine + 2-Oxo acid (R08622, EC 2.6.1.-). Catalysed by branched-chain amino acid aminotransferase: QJT80_01400, ilvE.
- 2-(3'-Methylthio)propylmalic acid <=> 3-(3'-Methylthio)propylmalic acid (R08624, EC 4.2.1.170). Catalysed by 3-isopropylmalate/(R)-2-methylmalate dehydratase large subunit: leuC.
- Links 2-Oxo-6-methylthiohexanoic acid and Dihomomethionine. 2-Oxo-6-methylthiohexanoic acid + L-Amino acid <=> Dihomomethionine + 2-Oxo acid (R08626, EC 2.6.1.-). Catalysed by branched-chain amino acid aminotransferase: QJT80_01400, ilvE.
- 2-(4'-Methylthio)butylmalic acid <=> 3-(4'-Methylthio)butylmalic acid (R08628, EC 4.2.1.170). Catalysed by 3-isopropylmalate/(R)-2-methylmalate dehydratase large subunit: leuC.
- 2-(5'-Methylthio)pentylmalic acid <=> 3-(5'-Methylthio)pentylmalic acid (R08634, EC 4.2.1.170). Catalysed by 3-isopropylmalate/(R)-2-methylmalate dehydratase large subunit: leuC.
- 2-(6'-Methylthio)hexylmalic acid <=> 3-(6'-Methylthio)hexylmalic acid (R08641, EC 4.2.1.170). Catalysed by 3-isopropylmalate/(R)-2-methylmalate dehydratase large subunit: leuC.
- 2-(7'-Methylthio)heptylmalic acid <=> 3-(7'-Methylthio)heptylmalic acid (R08645, EC 4.2.1.170). Catalysed by 3-isopropylmalate/(R)-2-methylmalate dehydratase large subunit: leuC.

[Modules complete in this genome]
- Valine/isoleucine biosynthesis, pyruvate => valine / 2-oxobutanoate => isoleucine (M00019)
- Ornithine biosynthesis, glutamate => ornithine (M00028)
- Citrate cycle, first carbon oxidation, oxaloacetate => 2-oxoglutarate (M00010)
- Citrate cycle, second carbon oxidation, 2-oxoglutarate => oxaloacetate (M00011)
- Leucine biosynthesis, 2-oxoisovalerate => 2-oxoisocaproate (M00432)
- Pyruvate oxidation, pyruvate => acetyl-CoA (M00307)
